A KEGG organism pathway
Organism: Streptococcus iniae ISET0901 (Prokaryotes > Bacteria > Bacilli > Streptococcus)
Genes are placed on KEGG's reference pathway by orthology. The organism may not use every step.

Interactions and regulation (reference wiring, genes placed by orthology)
  DQ08_05565 [iscS]/DQ08_05045 [iscS] activates DQ08_05560 [thiI].

Genes
  DQ08_05565: aminotransferase V [K04487; EC 2.8.1.7]
  DQ08_05045: cysteine desulfurase [K04487; EC 2.8.1.7]
  DQ08_10110: thiouridylase [K00566; EC 2.8.1.13]
  DQ08_05560: thiamine biosynthesis protein ThiI [K03151; EC 2.8.1.4]

The pathway described above: Sulfur relay system - Streptococcus iniae ISET0901
KEGG pathway siq04122
Class: Genetic Information Processing > Folding, sorting and degradation
